MegaModel for ASV04297;seqs=595;samples=13 from 2 members (ModelSEED/MicrobiomeNotebooks): Reactions with no subsystem
Organism: an organism or community that the file does not name
7 reactions and 7 genes.

1. apolipoprotein N acyl transferase, EC 2.3.1.-
   2,3,4,5-Tetrahydrodipicolinate + Acetyl-CoA + Water <-> N Acetyl L 2 amino 6 oxopimelate + Coenzyme A  (cytosol)
   Genes: FC14_RS02385
   MetaNetX MNXR7835

2. 4-carboxymuconolactone decarboxylase, EC 4.1.1.44
   2-Carboxy-2,5-dihydro-5-oxofuran-2-acetate + proton -> 5-Oxo-4,5-dihydrofuran-2-acetate + Carbon dioxide  (cytosol)
   Genes: FC14_RS06145
   MetaNetX MNXR228

3. Stearoyl-glycerol-3-phosphate O-acyltransferase
   Glycerol 3-phosphate + Stearoyl-CoA (n-C18:0CoA) -> 1-octadecanoyl-sn-glycerol 3-phosphate + Coenzyme A  (cytosol)
   Genes: FC14_RS01760 and FC14_RS07080
   MetaNetX MNXR92341

4. ATP:(R)-Glycerate 3-Phosphotransferase Ec:2.7.1.31
   ATP + D-glycerate -> 3-Phospho-D-glycerate + ADP + proton  (cytosol)
   Genes: FC14_RS00290
   MetaNetX MNXR2756

5. bio1
   0.0079397 10-Formyltetrahydrofolate + 0.0079397 2-Demethylmenaquinone 8 + 0.0079397 5-Methyltetrahydrofolate + 0.0079397 acyl carrier protein + 0.0018061 Peptidoglycan polymer (n subunits) + 0.0079397 Adenosylcobalamin + 0.0018061 Anteisoheptadecanoyllipoteichoic acid (n=24), linked, unsubstituted + 0.0018061 Anteisoheptadecanoyllipoteichoic acid (n=24), linked, N-acetyl-D-glucosamine + 0.0018061 Anteisoheptadecanoyllipoteichoic acid (n=24), linked, D-alanine substituted + 0.0018061 Anteisoheptadecanoyllipoteichoic acid (n=24), linked, glucose substituted + 0.26756 L-alanine + 0.0079397 S-Adenosyl-L-methionine + 0.1934 L-arginine + 0.14833 L-asparagine + 0.14833 L-aspartate + 41.2914 ATP + 0.0079397 calcium(2+) + 0.0079397 Chloride + 0.0085871 cardiolipin (tetraoctadecanoyl, n-C18:0) + 0.0085871 cardiolipin (14-methyl-hexadecanoyl, anteiso-C17) + 0.0085871 cardiolipin (15-methyl-hexadecanoyl, iso-C17) + 0.0079397 Coenzyme A + 0.0079397 Co2+ + 0.026124 CTP + 0.0079397 Cu2+ + 0.056954 L-cysteine + 0.015642 dATP + 0.011234 dCTP + 0.011234 dGTP + DNA replication + 0.015642 dTTP + 0.0079397 Flavin adenine dinucleotide oxidized + 0.0079397 Fe2+ + 0.0079397 Fe3+ + 0.261 L-glutamine + 0.261 L-glutamate + 0.40933 Glycine + 0.0018061 glycerol teichoic acid (n=45), linked, unsubstituted + 0.0018061 glycerol teichoic acid (n=45), linked, D-ala substituted + 0.0018061 glycerol teichoic acid (n=45), linked, glucose substituted + 0.0079397 Reduced glutathione + 0.042403 GTP + 41.257 proton + 0.081948 L-histidine + 0.0018061 Isoheptadecanoyllipoteichoic acid (n=24), linked, unsubstituted + 0.0018061 Isoheptadecanoyllipoteichoic acid (n=24), linked, N-acetyl-D-glucosamine + 0.0018061 Isoheptadecanoyllipoteichoic acid (n=24), linked, D-alanine substituted + 0.0018061 Isoheptadecanoyllipoteichoic acid (n=24), linked, glucose substituted + 0.27043 L-isoleucine + 0.0079397 potassium + 0.34746 L-leucine + 0.3237 L-lysine + 0.1135 L-methionine + 0.0079397 magnesium + 0.0079397 Mn2+ + 0.0079397 Menaquinone 8 + 0.0079397 Nicotinamide adenine dinucleotide + 0.0079397 Nicotinamide adenine dinucleotide phosphate + 0.0085871 phosphatidylethanolamine (dioctadecanoyl, n-C18:0) + 0.0085871 Phosphatidylethanolamine (14-methyl-hexadecanoyl, anteiso-C17) + 0.0085871 Phosphatidylethanolamine (15-methyl-hexadecanoyl, iso-C17) + 0.0085871 Phosphatidylglycerol (dioctadecanoyl, n-C18:0) + 0.0085871 Phosphatidylglycerol (14-methyl-hexadecanoyl, anteiso-C17) + 0.0085871 Phosphatidylglycerol (15-methyl-hexadecanoyl, iso-C17) + 0.17619 L-phenylalanine + 0.0079397 Protoheme + 0.16103 L-proline + Protein biosynthesis + 0.0079397 Putrescine + 0.0079397 Pyridoxal 5-phosphate + 0.0079397 Ubiquinone-8 + 0.0079397 Riboflavin + RNA transcription + 0.21675 L-serine + 0.0079397 Siroheme + 0.0079397 sulfate + 0.0079397 Spermidine + 0.0018061 Stearoyllipoteichoic acid (n=24), linked, unsubstituted + 0.0018061 Stearoyllipoteichoic acid (n=24), linked, N-acetyl-D-glucosamine + 0.0018061 Stearoyllipoteichoic acid (n=24), linked, D-alanine substituted + 0.0018061 Stearoyllipoteichoic acid (n=24), linked, glucose substituted + 0.0018061 minor teichoic acid (acetylgalactosamine glucose phosphate, n=30) + 0.0079397 5,6,7,8-Tetrahydrofolate + 0.0079397 Thiamine diphosphate + 0.18684 L-threonine + 0.054496 L-tryptophan + 0.11104 L-tyrosine + 0.0018061 Undecaprenyl diphosphate + 0.028225 UTP + 0.30772 L-valine + 0.0079397 Zinc -> 0.0072242 Peptidoglycan polymer (n-1 subunits) + 41.257 ADP + 0.0079397 apoprotein + Produced biomass + 0.0079397 Cobinamide + 0.0079397 5,6-Dimethylbenzimidazole + 45.354 Water + 41.2491 hydrogenphosphate + 0.1849 Diphosphate  (cytosol)

6. O-Acetyl-L-homoserine acetate-lyase, EC 2.5.1.49
   Reduced thioredoxin + thiosulfate(2-) + O-Acetyl-L-homoserine <-> Sulfite + Oxidized thioredoxin + Acetate + proton + L-homocysteine  (cytosol)
   Genes: FC14_RS00510
   MetaNetX MNXR93985

7. Peptide-methionine thioredoxin-disulfide S-oxidoreductase
   Peptide-L-methionine + Water + Oxidized thioredoxin <-> Peptide-L-methionine (R)-S-oxide + Reduced thioredoxin  (cytosol)
   Genes: FC14_RS05230
   MetaNetX MNXR85179